One subsystem of AGORA2 Escherichia coli 97 0007, a genome-scale metabolic model of Escherichia coli 97 0007, version 2.01: 3 reactions and 4 genes.

reaction | equation | compartment | EC | gene rule | PMID
6, 7-Dihydropteridine Reductase | 6,7-dihydrobiopterin + H+ + NADH -> NAD+ + 5,6,7,8-tetrahydrobiopterin | cytosol | 1.5.1.34 | BD66_RS20100 | -
GTP Cyclohydrolase I | GTP + H2O -> 7,8-dihydroneopterin 3-triphosphate(4-) + Formate + H+ | cytosol | 3.5.4.16 | BD66_RS11650 or (BD66_RS03860 or WP_001065705.1) | -
NADPH:6, 7-Dihydropteridine Oxidoreductase Ec:1.5.1.34 | 6,7-dihydrobiopterin + H+ + NADPH -> NADP+ + 5,6,7,8-tetrahydrobiopterin | cytosol | - | BD66_RS20100 | -

Genes: BD66_RS20100, BD66_RS11650, BD66_RS03860, WP_001065705.1

Subsystem: Tetrahydrobiopterin metabolism